Terpenoid backbone biosynthesis in an organism or community that the file does not name
Subsystem of Peptoniphilus_6 (cgj-tang/MAMBO_MCMC_run), a genome-scale metabolic model of an organism or community that the file does not name. It holds 8 reactions and 6 genes.
The model file names no subsystems; reactions are grouped by the subsystem or pathway that their identifiers have in BiGG, VMH, KEGG or MetaCyc, so a group may be only a fragment of its pathway.

1. Isopentenyl-diphosphate delta3-delta2-isomerase (rxn00830_c0), EC 5.3.3.2
   Isopentenyldiphosphate <=> DMAPP  (cytosol_0)
   Genes: kb|g.3379.peg.1366

2. Dimethylallyl-diphosphate:isopentenyl-diphosphate (rxn01213_c0), EC 2.5.1.1
   Isopentenyldiphosphate + DMAPP <=> PPi + Geranyldiphosphate  (cytosol_0)
   Genes: unknown gene and (kb|g.3379.peg.699) and unknown genes

3. Geranyl-diphosphate:isopentenyl-diphosphate geranyltrans-transferase (rxn01466_c0), EC 2.5.1.10
   Isopentenyldiphosphate + Geranyldiphosphate <=> PPi + Farnesyldiphosphate  (cytosol_0)
   Genes: unknown gene and (kb|g.3379.peg.699) and unknown genes

4. trans,trans-Farnesyl-diphosphate:isopentenyl-diphosphate (rxn01486_c0), EC 2.5.1.29
   Isopentenyldiphosphate + Farnesyldiphosphate => PPi + Geranylgeranyl diphosphate  (cytosol_0)
   Genes: kb|g.3379.peg.262

5. Undecaprenyl diphosphate synthase (rxn09345_c0), EC 2.5.1.31
   8 Isopentenyldiphosphate + Farnesyldiphosphate => 8 PPi + Bactoprenyl diphosphate  (cytosol_0)
   Genes: unknown gene

6. CTP: 2-C-Methyl-D-erythritol 4-phosphate cytidylyltransferase (rxn03907_c0), EC 2.7.7.60
   CTP + 2-C-methyl-D-erythritol4-phosphate <=> PPi + 4--cytidine5-diphospho-2-C-methyl-D-erythritol  (cytosol_0)
   Genes: kb|g.3379.peg.837

7. ATP: 4-(Cytidine 5'-diphospho)-2-C-methyl-D-erythritol (rxn03908_c0), EC 2.7.1.148
   ATP + 4--cytidine5-diphospho-2-C-methyl-D-erythritol <=> ADP + 2-phospho-4--cytidine5-diphospho-2-C-methyl-D-erythritol  (cytosol_0)
   Genes: kb|g.3379.peg.86

8. 2-Phospho-4-(cytidine 5'-diphospho)-2-C-methyl-D-erythritol (rxn03910_c0), EC 4.6.1.12
   2-phospho-4--cytidine5-diphospho-2-C-methyl-D-erythritol <=> CMP + 2-C-methyl-D-erythritol2-4-cyclodiphosphate  (cytosol_0)
   Genes: kb|g.3379.peg.977